KBase model GCF_001685465.1: Phenylalanine, tyrosine and tryptophan biosynthesis
Organism: Vibrio scophthalmi
18 reactions and 17 genes.
The model file names no subsystems; reactions are grouped by the subsystem or pathway that their identifiers have in BiGG, VMH, KEGG or MetaCyc, so a group may be only a fragment of its pathway.

1. ATP:shikimate 3-phosphotransferase, EC 2.7.1.71
   ATP + Shikimate <-> ADP + H+ + 3-phosphoshikimate  (cytosol)
   Genes: VSVS12_RS02205
   KEGG R02412

2. Phosphoenolpyruvate:3-phosphoshikimate 5-O-(1-carboxyvinyl)-transferase, EC 2.5.1.19
   Phosphoenolpyruvate + 3-phosphoshikimate <-> Phosphate + 5-O--1-Carboxyvinyl-3-phosphoshikimate  (cytosol)
   Genes: VSVS12_RS10810
   KEGG R03460

3. 5-O-(1-Carboxyvinyl)-3-phosphoshikimate phosphate-lyase (chorismate-forming), EC 4.2.3.5
   5-O--1-Carboxyvinyl-3-phosphoshikimate -> Phosphate + Chorismate  (cytosol)
   Genes: VSVS12_RS11275
   KEGG R01714

4. Chorismate pyruvate-lyase (amino-accepting), EC 4.1.3.27
   L-Glutamine + Chorismate -> Pyruvate + L-Glutamate + H+ + Anthranilate  (cytosol)
   Genes: VSVS12_RS06985 and VSVS12_RS06980
   KEGG R00986

5. N-(5-Phospho-D-ribosyl)anthranilate:pyrophosphate phosphoribosyl-transferase, EC 2.4.2.18
   Anthranilate + PRPP -> PPi + H+ + N-5-phosphoribosyl-anthranilate  (cytosol)
   Genes: VSVS12_RS06975
   KEGG R01073

6. N-(5-Phospho-beta-D-ribosyl)anthranilate ketol-isomerase, EC 5.3.1.24
   N-5-phosphoribosyl-anthranilate <-> 1-(2-carboxyphenylamino)-1-deoxyribulose 5-phosphate  (cytosol)
   Genes: VSVS12_RS06970
   KEGG R03509

7. 1-(2-Carboxyphenylamino)-1-deoxy-D-ribulose-5-phosphate carboxy-lyase(cyclizing), EC 4.1.1.48
   H+ + 1-(2-carboxyphenylamino)-1-deoxyribulose 5-phosphate -> H2O + CO2 + Indoleglycerol phosphate  (cytosol)
   Genes: VSVS12_RS06970
   KEGG R03508

8. (1S,2R)-1-C-(indol-3-yl)glycerol 3-phosphate D-glyceraldehyde-3-phosphate-lyase, EC 4.1.2.8, 4.2.1.20
   Indoleglycerol phosphate <-> Glyceraldehyde3-phosphate + indol  (cytosol)
   Genes: VSVS12_RS06960 and VSVS12_RS06965
   KEGG R02340

9. L-serine hydro-lyase (adding indole; L-tryptophan-forming), EC 4.2.1.122, 4.2.1.20
   L-Serine + indol -> H2O + L-Tryptophan  (cytosol)
   Genes: VSVS12_RS06960 and VSVS12_RS06965
   KEGG R00674

10. chorismate pyruvate-lyase (amino-accepting; anthranilate-forming), EC 4.1.3.27
   NH3 + Chorismate -> H2O + Pyruvate + H+ + Anthranilate  (cytosol)
   Genes: VSVS12_RS06985 and VSVS12_RS06980
   KEGG R00985

11. Chorismate pyruvatemutase, EC 5.4.99.5
   Chorismate -> Prephenate  (cytosol)
   KEGG R01715

12. Prephenate:NAD+ oxidoreductase(decarboxylating), EC 1.3.1.12
   NAD + Prephenate -> NADH + CO2 + p-hydroxyphenylpyruvate  (cytosol)
   Genes: VSVS12_RS03845
   KEGG R01728

13. Prephenate:NADP+ oxidoreductase(decarboxylating), EC 1.3.1.13
   NADP + Prephenate -> NADPH + CO2 + p-hydroxyphenylpyruvate  (cytosol)
   Genes: VSVS12_RS03845
   KEGG R01730

14. prephenate hydro-lyase (decarboxylating; phenylpyruvate-forming), EC 4.2.1.51, 4.2.1.91
   H+ + Prephenate -> H2O + CO2 + Phenylpyruvate  (cytosol)
   Genes: VSVS12_RS03890
   KEGG R01373

15. Shikimate:NADP+ 3-oxidoreductase, EC 1.1.1.25, 1.1.1.282
   NADP + Shikimate <-> NADPH + H+ + 3-Dehydroshikimate  (cytosol)
   Genes: VSVS12_RS01315
   KEGG R02413

16. Phosphoenolpyruvate:D-erythrose-4-phosphate C-(1-carboxyvinyl)transferase (phosphate hydrolysing, 2-carboxy-2-oxoethyl-forming), EC 2.5.1.54, 4.1.2.15
   H2O + Phosphoenolpyruvate + D-Erythrose4-phosphate -> Phosphate + DAHP  (cytosol)
   Genes: VSVS12_RS20635 and VSVS12_RS03840 and VSVS12_RS08160
   KEGG R01826

17. 2-Dehydro-3-deoxy-D-arabino-heptonate 7-phosphate phosphate-lyase (cyclyzing), EC 4.2.3.4
   DAHP -> Phosphate + 5-Dehydroquinate  (cytosol)
   Genes: VSVS12_RS02210
   KEGG R03083

18. 3-Dehydroquinate hydro-lyase, EC 4.2.1.10
   5-Dehydroquinate -> H2O + 3-Dehydroshikimate  (cytosol)
   Genes: VSVS12_RS14670
   KEGG R03084

Genes: VSVS12_RS06960, VSVS12_RS06965, VSVS12_RS02205, VSVS12_RS03845, VSVS12_RS02210, VSVS12_RS06985, VSVS12_RS06980, VSVS12_RS01315, VSVS12_RS03890, VSVS12_RS11275, VSVS12_RS06970, VSVS12_RS06975, VSVS12_RS10810, VSVS12_RS14670, VSVS12_RS20635, VSVS12_RS03840, VSVS12_RS08160